EMBL GEMs Pseudoflavonifractor capillosus ATCC 29799: Murein Recycling
Organism: Pseudoflavonifractor capillosus ATCC 29799
9 reactions and 5 genes.
The model file names no subsystems; reactions are grouped by the subsystem or pathway that their identifiers have in BiGG, VMH, KEGG or MetaCyc, so a group may be only a fragment of its pathway.

1. D-alanine-D-alanine dipeptidase, EC 3.4.13.22
   D-Alanyl-D-alanine + H2O -> 2 D-Alanine  (cytosol)

2. L-alanyl-gamma-L-glutamate peptidase, EC 3.4.13.18
   L-alanine-L-glutamate + H2O -> L-Alanine + L-Glutamate  (cytosol)
   Genes: WP_006571026.1

3. Murein D,D-endopeptidase (murein4px4p) (periplasm)
   H2O + Two disacharide linked murein units, tetrapeptide corsslinked tetrapeptide (A2pm->D-ala) (middle of chain) -> Two linked disacharide tetrapeptide murein units (uncrosslinked, middle of chain)  (periplasm)

4. Murein L,D-endopeptidase (murein5px3p) (periplasm)
   H2O + Two disacharide linked murein units, pentapeptide corsslinked tripeptide (A2pm->A2pm) (middle of chain) -> Two linked disacharide pentapeptide and tripeptide murein units (uncrosslinked, middle of chain)  (periplasm)
   Genes: WP_006571010.1 or WP_006571899.1 or WP_006572670.1 or WP_086005860.1

5. Murein lytic transglycosylase (murein4p3p) (periplasm)
   Two linked disacharide tetrapeptide and tripeptide murein units (uncrosslinked, middle of chain) -> N-Acetyl-D-glucosamine(anhydrous)N-Acetylmuramyl-tripeptide + N-Acetyl-D-glucosamine(anhydrous)N-Acetylmuramyl-tetrapeptide  (periplasm)

6. N-Acetyl-D-glucosamine(anhydrous)N-Acetylmuramyl-tripeptide amidase (periplasm)
   N-Acetyl-D-glucosamine(anhydrous)N-Acetylmuramyl-tripeptide + H2O -> L-alanine-D-glutamate-meso-2,6-diaminoheptanedioate + N-Acetyl-D-glucosamine(anhydrous)N-Acetylmuramic acid  (periplasm)

7. Tripeptide (LalaDgluMdap) transport via ABC system (periplasm)
   ATP [cytosol] + H2O [cytosol] + L-alanine-D-glutamate-meso-2,6-diaminoheptanedioate [periplasm] -> L-alanine-D-glutamate-meso-2,6-diaminoheptanedioate [cytosol] + ADP [cytosol] + H+ [cytosol] + Phosphate [cytosol]

8. UDP-N-acetylmuramate:L-alanyl-gamma-D-glutamyl-meso-diaminopimelate ligase
   L-alanine-D-glutamate-meso-2,6-diaminoheptanedioate + ATP + UDP-N-acetylmuramate -> ADP + H+ + Phosphate + UDP-N-acetylmuramoyl-L-alanyl-D-gamma-glutamyl-meso-2,6-diaminopimelate  (cytosol)

9. N-Acetyl-D-glucosamine(anhydrous)N-Acetylmuramyl-tetrapeptide L,D-carboxypeptidase (periplasmic)
   N-Acetyl-D-glucosamine(anhydrous)N-Acetylmuramyl-tetrapeptide + H2O -> D-Alanine + N-Acetyl-D-glucosamine(anhydrous)N-Acetylmuramyl-tripeptide  (periplasm)